One subsystem of 1118059.3 (emmamglass/ProbioticsAndWomensHealth), a genome-scale metabolic model of Kallipyga massiliensis ph2: 14 reactions and 16 genes.
The model file names no subsystems; reactions are grouped by the subsystem or pathway that their identifiers have in BiGG, VMH, KEGG or MetaCyc, so a group may be only a fragment of its pathway.
The model names genes by KEGG entries, such as kal:KALB_1452. These are probably homologs, not this organism's own genes.

reaction | equation | compartment | EC | gene rule | PMID
Anaerobic Cobalt Chelatase | Co2+ + Sirohydrochlorin <-> Cobalt-precorrin 2 + 2 H+ | cytosol | 4.99.1.3 | kal:KALB_1452 | -
S-Adenosyl-L-methionine:precorrin-3B C17-methyltransferase | Precorrin 3B + S-Adenosyl-L-methionine <-> Precorrin 4 + S-Adenosyl-homocysteine + 2 H+ | cytosol | 2.1.1.131 | ful:C4N20_15045 | -
precorrin-3B C17-methyltransferase | Cobalt-precorrin 3 + S-Adenosyl-L-methionine <-> Cobalt-precorrin 4 + S-Adenosyl-homocysteine + H+ | cytosol | 2.1.1.131 | ful:C4N20_15045 | -
S-Adenosyl-L-Methionine:Cobalt-Precorrin-5B (C1)-Methyltransferase | Cobalt-precorrin 5B + S-Adenosyl-L-methionine <-> Cobalt-precorrin 6 + S-Adenosyl-homocysteine + H+ | cytosol | 2.1.1.195 | fpr:FP2_02770 or pth:PTH_0951 | -
Adenosylcobinamide-Phosphate Synthase | (R)-1-Aminopropan-2-yl phosphate + Adenosylcobyric acid + ATP <-> Adenosyl cobinamide phosphate + ADP + Phosphate + H+ | cytosol | 6.3.1.10 | thv:ADU37_CDS17790 | -
adenosylcobyric acid:(R)-1-aminopropan-2-ol ligase (ADP-forming) | 1-Aminopropan-2-ol + ATP + Adenosylcobyric acid <-> Adenosyl cobinamide + ADP + Phosphate + H+ | cytosol | 6.3.1.10 | thv:ADU37_CDS17790 | -
Hydrogenobyrinic-Acid-A,C-Diamide:Cobalt Cobalt-Ligase (Adp-Forming) | Hydrogenobyrinate diamide + H2O + ATP + Co2+ <-> Cob(II)yrinate diamide + ADP + Phosphate + 5 H+ | cytosol | 6.6.1.2 | sfa:Sfla_3028 or ruk:A4V00_03225 | -
Ferroxidase, Iron Ii:Oxygen Oxidoreductase | 4 Fe2+ + O2 + 4 H+ <-> 4 fe3 + 2 H2O | cytosol | 1.16.3.1 | cbq:AL705_04890 or amq:AMETH_0169 | -
Magnesium-protoporphyrin IX chelatase | Mg + Protoporphyrin + H2O + ATP <-> Mg-protoporphyrin IX + ADP + Phosphate + 3 H+ | cytosol | 6.6.1.1 | mka:MK0192 or hjt:DVR14_03530 | -
Uroporphyrinogen Iii Decarboxylase | UroporphyrinogenIII + 4 H+ -> 4 CO2 + CoproporphyrinogenIII | cytosol | 4.1.1.37 | abao:BEQ56_09355 | -
Coproporphyrinogen-Iii:S-Adenosyl-L-Methionine Oxidoreductase(Decarboxylating) | CoproporphyrinogenIII + 2 S-Adenosyl-L-methionine <-> ProtoporphyrinogenIX + 2 5'-Deoxyadenosine + 2 CO2 + 2 L-Methionine | cytosol | 1.3.98.3, 1.3.99.22 | tjr:TherJR_2454 or hals:D7D81_10580 | -
RXN-10642 | UroporphyrinogenI + 4 H+ -> CoproporphyrinogenI + 4 CO2 | cytosol | 4.1.1.37 | abao:BEQ56_09355 | -
CobT | Dimethylbenzimidazole + Nicotinate ribonucleotide <-> H+ + Niacin + alpha-Ribazole 5'-phosphate | cytosol | 2.4.2.21 | bpl:BURPS1106A_1037 | -
alpha-ribazole 5-phosphate phosphatase | alpha-Ribazole 5'-phosphate + H2O -> alpha-Ribazole + Phosphate | cytosol | 3.1.3.73 | tped:TPE_1483 | -

Subsystem: Porphyrin and chlorophyll metabolism